Biotin metabolism in Roseburia sp. CAG:471
Subsystem of 1262948.0 (lanl/friendlyNets), a genome-scale metabolic model of Roseburia sp. CAG:471. It holds 6 reactions and 1 gene.
The model file names no subsystems; reactions are grouped by the subsystem or pathway that their identifiers have in BiGG, VMH, KEGG or MetaCyc, so a group may be only a fragment of its pathway.

- BIOT + ATP → PPi + Biotinyl-5-AMP in the cytosol. Biotin:CoA ligase (AMP-forming) (EC 6.2.1.11, 6.3.4.10, 6.3.4.11), encoded by CDE00273.1.
- Biotinyl-5-AMP + Apo-[carboxylase] ⇌ AMP + H+ + Holo-[carboxylase] in the cytosol. Biotinyl-5'-AMP:apo-[carboxylase] ligase (AMP-forming) (EC 6.3.4.10, 6.3.4.11, 6.3.4.15), encoded by CDE00273.1.
- O-[S-(6-methoxycarbonylhexanoyl)pantetheine-4'-phosphoryl]-L-serine(1-) residue + H2O → Methanol + 7-Hydroxy-7-oxoheptanoyl-[acyl-carrier protein] in the cytosol. pimelyl-[acyl-carrier protein] methyl ester hydrolase (EC 3.1.1.85), no gene assigned.
- L-Alanine + H+ + 7-Hydroxy-7-oxoheptanoyl-[acyl-carrier protein] → CO2 + 8-Amino-7-oxononanoate + ACP in the cytosol. RXN-11484 (EC 2.3.1.47), no gene assigned.
- 8-Amino-7-oxononanoate + S-Adenosyl-L-methionine → 7-8-Diaminononanoate + S-Adenosyl-4-methylthio-2-oxobutanoate in the cytosol. S-Adenosyl-L-methionine:8-amino-7-oxononanoate aminotransferase (EC 2.6.1.62), no gene assigned.
- ATP + CO2 + 7-8-Diaminononanoate → ADP + Phosphate + 3 H+ + Dethiobiotin in the cytosol. 7,8-Diaminononanoate:carbon-dioxide cyclo-ligase (EC 6.3.3.3), no gene assigned.